A KEGG organism pathway
Organism: Rhodococcus sp. P1Y (Prokaryotes > Bacteria > Actinomycetota > Rhodococcus)
Projected from a reference pathway through KEGG orthologs, so not all of it need apply to this organism.

## Reactions
* L-Glutamate => L-Glutamyl 5-phosphate. ATP + L-Glutamate <=> ADP + L-Glutamyl 5-phosphate (R00239, EC 2.7.2.11). Catalysed by glutamate 5-kinase: D8W71_19930.
* L-Glutamyl 5-phosphate => L-Glutamate 5-semialdehyde. L-Glutamate 5-semialdehyde + Orthophosphate + NADP+ <=> L-Glutamyl 5-phosphate + NADPH + H+ (R03313, EC 1.2.1.41). Catalysed by glutamate-5-semialdehyde dehydrogenase: D8W71_19830.

The pathway described above: Carbapenem biosynthesis - Rhodococcus sp. P1Y
KEGG pathway rhop00332
Class: Metabolism > Biosynthesis of other secondary metabolites

Carbapenems are broad-spectrum beta-lactam antibiotics, which are often considered as the antibiotics of last resort. A naturally occurring carbapenem, thienamycin, was first discovered in Streptomyces cattleya. This diagram shows how a simple carbapenem, carbapenem-3-carboxylate, is synthesized from malonyl-CoA and pyrroline-5-carboxylate. For structurally complex carbapenems, such as thienamycin, olivanic acid, epi-thienamycin and carbapenems of the OA-6129 group, uncertainty remains about the mechanism and timing for the inversion of the C-5 carbapenam bridgehead, the desaturation of the C-2/C-3 bond and the attachment of the C-2 and C-6 side chains.
